# Biosynthesis of secondary metabolites - Staphylococcus caprae (part 2 of 2)
KEGG pathway scar01110
Organism: Staphylococcus caprae (Prokaryotes > Bacteria > Bacilli > Staphylococcus)
The steps and any description are KEGG's general ones. This genome's genes are matched to them by orthology.

Further reactions:
Acetyl-CoA <=> Malonyl-CoA. ATP + Acetyl-CoA + HCO3- <=> ADP + Orthophosphate + Malonyl-CoA (R00742, EC 6.4.1.2). Catalysed by acetyl-CoA carboxylase, biotin carboxylase subunit: DWB96_06305, accC (DWB96_06700); acetyl-CoA carboxylase carboxyl transferase subunit alpha: DWB96_05895; acetyl-CoA carboxylase carboxyl transferase subunit beta: DWB96_05890; acetyl-CoA carboxylase biotin carboxyl carrier protein: DWB96_06300, accB (DWB96_06695).
Acetaldehyde <=> Acetate. Acetaldehyde + NAD+ + H2O <=> Acetate + NADH + H+ (R00710, EC 1.2.1.3). Catalysed by aldehyde dehydrogenase (NAD+): DWB96_02235, DWB96_04065.
Acetate <=> Acetyl-CoA. ATP + Acetate + CoA <=> AMP + Diphosphate + Acetyl-CoA (R00235, EC 6.2.1.1). Catalysed by acetyl-CoA synthetase: DWB96_01650, DWB96_05725.
Malonyl-CoA <=> Dodecanoyl-[acyl-carrier protein]. Malonyl-CoA + Acetyl-CoA <=> Dodecanoyl-[acyl-carrier protein] (R11671). Catalysed by 3-oxoacyl-[acyl-carrier protein] reductase: DWB96_07985, fabG (DWB96_08230), DWB96_11735; enoyl-[acyl-carrier protein] reductase I: fabI (DWB96_09590); [acyl-carrier-protein] S-malonyltransferase: fabD.
Oxaloacetate <=> Phosphoenolpyruvate. ATP + Oxaloacetate <=> ADP + Phosphoenolpyruvate + CO2 (R00341, EC 4.1.1.49). Catalysed by phosphoenolpyruvate carboxykinase (ATP): pckA (DWB96_05480).
Phosphoenolpyruvate + Glycerone <=> Pyruvate + Glycerone phosphate (R01012, EC 2.7.1.121). Catalysed by phosphoenolpyruvate---glycerone phosphotransferase subunit DhaK: DWB96_10980.
sn-Glycerol 1-phosphate <=> Heptaprenylglyceryl phosphate. sn-Glycerol 1-phosphate + all-trans-Heptaprenyl diphosphate <=> Heptaprenylglyceryl phosphate + Diphosphate (R12699, EC 2.5.1.-). Catalysed by heptaprenylglyceryl phosphate synthase: DWB96_04775.
Heptaprenylglycerol <=> Diacetylheptaprenylglycerol. Heptaprenylglycerol + 2 Acetyl-CoA <=> Diacetylheptaprenylglycerol + 2 CoA (R12701, EC 2.3.1.-). Catalysed by heptaprenylglycerol acetyltransferase: DWB96_10410.
Pyruvate <=> Phosphoenolpyruvate. ATP + Pyruvate <=> ADP + Phosphoenolpyruvate (R00200, EC 2.7.1.40). Catalysed by pyruvate kinase: pyk (DWB96_05905).
Pyruvate <=> Acetyl-CoA. Pyruvate + CoA + NAD+ <=> Acetyl-CoA + CO2 + NADH + H+ (R00209, EC 1.2.1.104). Catalysed by pyruvate dehydrogenase E1 component subunit alpha: pdhA (DWB96_09220); pyruvate dehydrogenase E1 component subunit beta: DWB96_09215; dihydrolipoyl dehydrogenase: lpdA; pyruvate dehydrogenase E2 component (dihydrolipoyllysine-residue acetyltransferase): DWB96_09210.
Pyruvate <=> Acetyl-CoA. 2 Reduced ferredoxin + Acetyl-CoA + CO2 + 2 H+ <=> 2 Oxidized ferredoxin + Pyruvate + CoA (R01196, EC 1.2.7.11). Catalysed by 2-oxoglutarate/2-oxoacid ferredoxin oxidoreductase subunit alpha: DWB96_07940; 2-oxoglutarate/2-oxoacid ferredoxin oxidoreductase subunit beta: DWB96_07935.
L-Tyrosine <=> 3-(4-Hydroxyphenyl)pyruvate. L-Tyrosine + 2-Oxoglutarate <=> 3-(4-Hydroxyphenyl)pyruvate + L-Glutamate (R00734, EC 2.6.1.9). Catalysed by histidinol-phosphate aminotransferase: DWB96_00850, hisC.
Dimethylallyl diphosphate <=> tRNA containing 6-isopentenyladenosine. Dimethylallyl diphosphate + tRNA adenine <=> Diphosphate + tRNA containing 6-isopentenyladenosine (R01122, EC 2.5.1.75). Catalysed by tRNA dimethylallyltransferase: DWB96_07870.
(S)-2-Acetolactate <=> (R)-Acetoin. (S)-2-Acetolactate <=> (R)-Acetoin + CO2 (R02948, EC 4.1.1.5). Catalysed by acetolactate decarboxylase: budA (DWB96_01770).
Diacetyl <=> (S)-Acetoin. Diacetyl + NADH + H+ <=> (S)-Acetoin + NAD+ (R09078, EC 1.1.1.304). Catalysed by meso-butanediol dehydrogenase / (S,S)-butanediol dehydrogenase / diacetyl reductase: DWB96_01185.
L-Valine <=> 3-Methyl-2-oxobutanoic acid. L-Valine + H2O + NAD+ <=> 3-Methyl-2-oxobutanoic acid + Ammonia + NADH + H+ (R01434, EC 1.4.1.9). Catalysed by leucine dehydrogenase: DWB96_08260.
L-Isoleucine <=> (S)-3-Methyl-2-oxopentanoic acid. L-Isoleucine + NAD+ + H2O <=> (S)-3-Methyl-2-oxopentanoic acid + Ammonia + NADH + H+ (R02196, EC 1.4.1.9). Catalysed by leucine dehydrogenase: DWB96_08260.
2-Oxoglutarate <=> Succinyl-CoA. 2 Reduced ferredoxin + Succinyl-CoA + CO2 + 2 H+ <=> 2 Oxidized ferredoxin + 2-Oxoglutarate + CoA (R01197, EC 1.2.7.11, 1.2.7.3). Catalysed by 2-oxoglutarate/2-oxoacid ferredoxin oxidoreductase subunit alpha: DWB96_07940; 2-oxoglutarate/2-oxoacid ferredoxin oxidoreductase subunit beta: DWB96_07935.
2-Oxoglutarate <=> Succinyl-CoA. 2-Oxoglutarate + CoA + NAD+ <=> Succinyl-CoA + CO2 + NADH + H+ (R08549, EC 1.2.1.105). Catalysed by 2-oxoglutarate dehydrogenase E1 component: DWB96_07210; dihydrolipoyl dehydrogenase: lpdA; 2-oxoglutarate dehydrogenase E2 component (dihydrolipoamide succinyltransferase): sucB (DWB96_07215).
L-Glutamate <=> 2-Oxoglutarate. 2 L-Glutamate + NADP+ <=> L-Glutamine + 2-Oxoglutarate + NADPH + H+ (R00114, EC 1.4.1.13). Catalysed by glutamate synthase (NADPH) large chain: DWB96_12325; glutamate synthase (NADPH) small chain: DWB96_12320.
L-Glutamate <=> N-Acetyl-L-glutamate. Acetyl-CoA + L-Glutamate <=> CoA + N-Acetyl-L-glutamate (R00259, EC 2.3.1.1). Catalysed by glutamate N-acetyltransferase / amino-acid N-acetyltransferase: DWB96_06680.
N-Acetyl-L-glutamate <=> N-Acetyl-L-glutamate 5-phosphate. ATP + N-Acetyl-L-glutamate <=> ADP + N-Acetyl-L-glutamate 5-phosphate (R02649, EC 2.7.2.8). Catalysed by acetylglutamate kinase: argB (DWB96_06685).
Uroporphyrinogen I <=> Coproporphyrinogen I. Uroporphyrinogen I <=> Coproporphyrinogen I + 4 CO2 (R04972, EC 4.1.1.37). Catalysed by uroporphyrinogen decarboxylase: DWB96_05390.
Coproporphyrinogen III <=> Coproporphyrin III. Coproporphyrinogen III + 3 Oxygen <=> Coproporphyrin III + 3 Hydrogen peroxide (R04178, EC 1.3.3.15). Catalysed by protoporphyrinogen/coproporphyrinogen III oxidase: DWB96_05400.
Heme <=> Heme O. Heme + H2O + trans,trans-Farnesyl diphosphate <=> Heme O + Diphosphate (R07411, EC 2.5.1.141). Catalysed by heme o synthase: DWB96_09105.
Heme O <=> Heme A. Heme O + H2O + 2 Acceptor <=> Heme A + 2 Reduced acceptor (R07412, EC 1.17.99.9). Catalysed by heme a synthase: DWB96_09110.
Heme <=> 5-Oxo-delta-bilirubin. Heme + 5 Reduced acceptor + 4 Oxygen <=> 5-Oxo-delta-bilirubin + Fe2+ + Formaldehyde + 5 Acceptor + 4 H2O (R10468, EC 1.14.99.48). Catalysed by heme oxygenase (staphylobilin-producing): DWB96_03785, DWB96_08955.
3-Phospho-D-glycerate <=> 3-Phospho-D-glyceroyl phosphate. ATP + 3-Phospho-D-glycerate <=> ADP + 3-Phospho-D-glyceroyl phosphate (R01512, EC 2.7.2.3). Catalysed by phosphoglycerate kinase: pgk (DWB96_10340).
3-Phospho-D-glycerate <=> 3-Phosphonooxypyruvate. 3-Phospho-D-glycerate + NAD+ <=> 3-Phosphonooxypyruvate + NADH + H+ (R01513, EC 1.1.1.95). Catalysed by D-3-phosphoglycerate dehydrogenase / 2-oxoglutarate reductase: DWB96_05775.
L-Serine <=> Pyruvate. L-Serine <=> Pyruvate + Ammonia (R00220, EC 4.3.1.17, 4.3.1.19). Catalysed by L-serine dehydratase: sdaAB (DWB96_02195), sdaAA (DWB96_02200); threonine dehydratase: DWB96_04360.
L-Cystathionine <=> L-Cysteine. L-Cystathionine + H2O <=> L-Cysteine + Ammonia + 2-Oxobutanoate (R01001, EC 4.4.1.1). Catalysed by cystathionine gamma-lyase / homocysteine desulfhydrase: DWB96_12385.
L-Cystathionine <=> L-Homocysteine. L-Cystathionine + H2O <=> L-Homocysteine + Ammonia + Pyruvate (R01286, EC 4.4.1.13). Catalysed by cysteine-S-conjugate beta-lyase: DWB96_12825.
L-Homocysteine <=> L-Methionine. 5-Methyltetrahydrofolate + L-Homocysteine <=> Tetrahydrofolate + L-Methionine (R00946, EC 2.1.1.13). Catalysed by methionine synthase / methylenetetrahydrofolate reductase (NADH): DWB96_12830.
2-(2'-Methylthio)ethylmalic acid <=> 3-(2'-Methylthio)ethylmalic acid (R08620, EC 4.2.1.170). Catalysed by 3-isopropylmalate/(R)-2-methylmalate dehydratase large subunit: leuC.
2-Oxo-5-methylthiopentanoic acid <=> Homomethionine. 2-Oxo-5-methylthiopentanoic acid + L-Amino acid <=> Homomethionine + 2-Oxo acid (R08622, EC 2.6.1.-). Catalysed by branched-chain amino acid aminotransferase: DWB96_11750.
L-Homocysteine <=> L-Methionine. 5-Methyltetrahydropteroyltri-L-glutamate + L-Homocysteine <=> Tetrahydropteroyltri-L-glutamate + L-Methionine (R04405, EC 2.1.1.14). Catalysed by 5-methyltetrahydropteroyltriglutamate--homocysteine methyltransferase: metE (DWB96_12835).
D-Glycerate <=> 2-Phospho-D-glycerate. D-Glycerate + ATP <=> 2-Phospho-D-glycerate + ADP (R08572, EC 2.7.1.165). Catalysed by glycerate 2-kinase: DWB96_02590, DWB96_10515.
2-Phospho-D-glycerate <=> Phosphoenolpyruvate. 2-Phospho-D-glycerate <=> Phosphoenolpyruvate + H2O (R00658, EC 4.2.1.11). Catalysed by enolase 1/2/3: DWB96_10325.
2-Phospho-D-glycerate <=> 3-Phospho-D-glycerate (R01518, EC 5.4.2.11, 5.4.2.12). Catalysed by 2,3-bisphosphoglycerate-dependent phosphoglycerate mutase: DWB96_02610, DWB96_12580; 2,3-bisphosphoglycerate-independent phosphoglycerate mutase: DWB96_10330.
Ammonia <=> Carbamoyl phosphate. ATP + Ammonia + HCO3- <=> ADP + Carbamoyl phosphate + H2O (R00150, EC 2.7.2.2). Catalysed by carbamate kinase: arcC (DWB96_00515), arcC (DWB96_01305).
Ammonia <=> L-Glutamine. L-Glutamine + H2O <=> L-Glutamate + Ammonia (R00256, EC 3.5.1.2, 6.3.5.5). Catalysed by carbamoyl-phosphate synthase large subunit: DWB96_08385; carbamoyl-phosphate synthase small subunit: DWB96_08390; phosphoribosylformylglycinamidine synthase subunit PurQ / glutaminase: DWB96_09345.
L-Proline <=> (S)-1-Pyrroline-5-carboxylate. L-Proline + NAD+ <=> (S)-1-Pyrroline-5-carboxylate + NADH + H+ (R01248, EC 1.5.1.2). Catalysed by pyrroline-5-carboxylate reductase: proC (DWB96_06805).
L-Proline <=> (S)-1-Pyrroline-5-carboxylate. L-Proline + NADP+ <=> (S)-1-Pyrroline-5-carboxylate + NADPH + H+ (R01251, EC 1.5.1.2). Catalysed by pyrroline-5-carboxylate reductase: proC.
L-Proline <=> (S)-1-Pyrroline-5-carboxylate. L-Proline + Quinone <=> (S)-1-Pyrroline-5-carboxylate + Hydroquinone (R01253, EC 1.5.5.2). Catalysed by proline dehydrogenase: DWB96_05570.
ATP + Glycerol <=> ADP + sn-Glycerol 3-phosphate (R00847, EC 2.7.1.30). Catalysed by glycerol kinase: glpK (DWB96_07885).
Links D-Glyceraldehyde and D-Glycerate. D-Glyceraldehyde + NAD+ + H2O <=> D-Glycerate + NADH + H+ (R01752, EC 1.2.1.3). Catalysed by aldehyde dehydrogenase (NAD+): DWB96_02235, DWB96_04065.
Links Triacylglycerol and 1,2-Diacyl-sn-glycerol. Triacylglycerol + H2O <=> 1,2-Diacyl-sn-glycerol + Fatty acid (R02250, EC 3.1.1.3). Catalysed by triacylglycerol lipase: DWB96_00660, DWB96_00890, DWB96_12935.
Phosphatidate <=> CDP-diacylglycerol. CTP + Phosphatidate <=> Diphosphate + CDP-diacylglycerol (R01799, EC 2.7.7.41). Catalysed by phosphatidate cytidylyltransferase: DWB96_08085.
Phosphatidate <=> 1-Acyl-sn-glycerol 3-phosphate. Phosphatidate + CoA <=> 1-Acyl-sn-glycerol 3-phosphate + Acyl-CoA (R02241, EC 2.3.1.51). Catalysed by 1-acyl-sn-glycerol-3-phosphate acyltransferase: DWB96_05760.
Phosphatidylcholine <=> 1,2-Diacyl-sn-glycerol. Phosphatidylcholine + H2O <=> 1,2-Diacyl-sn-glycerol + Choline phosphate (R01312, EC 3.1.4.3). Catalysed by phospholipase C: sph (DWB96_00165).
1,2-Diacyl-sn-glycerol <=> Phosphatidate. ATP + 1,2-Diacyl-sn-glycerol <=> ADP + Phosphatidate (R02240, EC 2.7.1.107). Catalysed by diacylglycerol kinase (ATP): DWB96_04815.
Phosphatidylethanolamine <=> 1,2-Diacyl-sn-glycerol. Phosphatidylethanolamine + H2O <=> 1,2-Diacyl-sn-glycerol + Ethanolamine phosphate (R02052, EC 3.1.4.3). Catalysed by phospholipase C: sph.
ADP <=> ATP. ATP + NDP <=> ADP + Nucleoside triphosphate (R00331, EC 2.7.4.6). Catalysed by nucleoside-diphosphate kinase: DWB96_06940.
L-Ornithine <=> L-Glutamate 5-semialdehyde. L-Ornithine + 2-Oxoglutarate <=> L-Glutamate 5-semialdehyde + L-Glutamate (R00667, EC 2.6.1.13). Catalysed by ornithine--oxo-acid transaminase: DWB96_09795.
N-Acetyl-L-glutamate 5-semialdehyde <=> N-Acetyl-L-glutamate 5-phosphate. N-Acetyl-L-glutamate 5-semialdehyde + Orthophosphate + NADP+ <=> N-Acetyl-L-glutamate 5-phosphate + NADPH + H+ (R03443, EC 1.2.1.38). Catalysed by N-acetyl-gamma-glutamyl-phosphate reductase: DWB96_06675.
sn-Glycerol 3-phosphate <=> Glycerone phosphate. sn-Glycerol 3-phosphate + NAD+ <=> Glycerone phosphate + NADH + H+ (R00842, EC 1.1.1.94). Catalysed by glycerol-3-phosphate dehydrogenase (NAD(P)+): DWB96_06915.
sn-Glycerol 3-phosphate <=> Glycerone phosphate. sn-Glycerol 3-phosphate + NADP+ <=> Glycerone phosphate + NADPH + H+ (R00844, EC 1.1.1.94). Catalysed by glycerol-3-phosphate dehydrogenase (NAD(P)+): DWB96_06915.
sn-Glycerol 3-phosphate <=> Glycerone phosphate. sn-Glycerol 3-phosphate + FAD <=> Glycerone phosphate + FADH2 (R00848, EC 1.1.5.3). Catalysed by glycerol-3-phosphate dehydrogenase: DWB96_07880.
sn-Glycerol 3-phosphate <=> 1-Acyl-sn-glycerol 3-phosphate. Acyl phosphate + sn-Glycerol 3-phosphate <=> 1-Acyl-sn-glycerol 3-phosphate + Orthophosphate (R12241, EC 2.3.1.275). Catalysed by acyl phosphate:glycerol-3-phosphate acyltransferase: plsY (DWB96_07610).
D-Ribulose 5-phosphate <=> D-Xylulose 5-phosphate (R01529, EC 5.1.3.1). Catalysed by ribulose-phosphate 3-epimerase: DWB96_08285.
2-Polyprenyl-6-methoxy-1,4-benzoquinone <=> 2-Polyprenyl-3-methyl-6-methoxy-1,4-benzoquinone. 2-Polyprenyl-6-methoxy-1,4-benzoquinone + S-Adenosyl-L-methionine <=> 2-Polyprenyl-3-methyl-6-methoxy-1,4-benzoquinone + S-Adenosyl-L-homocysteine (R08774). Catalysed by demethylmenaquinone methyltransferase / 2-methoxy-6-polyprenyl-1,4-benzoquinol methylase: DWB96_06930.
D-Fructose 6-phosphate <=> D-Fructose 1,6-bisphosphate. ATP + D-Fructose 6-phosphate <=> ADP + D-Fructose 1,6-bisphosphate (R00756, EC 2.7.1.11). Catalysed by 6-phosphofructokinase 1: pfkA (DWB96_05900).
D-Fructose 1,6-bisphosphate <=> Glycerone phosphate + D-Glyceraldehyde 3-phosphate (R01068, EC 4.1.2.13). Catalysed by fructose-bisphosphate aldolase, class I: DWB96_01695; fructose-bisphosphate aldolase, class II: DWB96_04050.
D-Glyceraldehyde 3-phosphate <=> Glycerone phosphate (R01015, EC 5.3.1.1). Catalysed by triosephosphate isomerase (TIM): DWB96_10335.
D-Glyceraldehyde 3-phosphate <=> 3-Phospho-D-glyceroyl phosphate. D-Glyceraldehyde 3-phosphate + Orthophosphate + NAD+ <=> 3-Phospho-D-glyceroyl phosphate + NADH + H+ (R01061, EC 1.2.1.12, 1.2.1.59). Catalysed by glyceraldehyde 3-phosphate dehydrogenase (phosphorylating): gap (DWB96_10345); glyceraldehyde-3-phosphate dehydrogenase (NAD(P)+) (phosphorylating): gap (DWB96_05950).
D-Glyceraldehyde 3-phosphate <=> 3-Phospho-D-glyceroyl phosphate. D-Glyceraldehyde 3-phosphate + Orthophosphate + NADP+ <=> 3-Phospho-D-glyceroyl phosphate + NADPH + H+ (R01063, EC 1.2.1.59). Catalysed by glyceraldehyde-3-phosphate dehydrogenase (NAD(P)+) (phosphorylating): gap.
D-Glyceraldehyde 3-phosphate + D-Fructose 6-phosphate <=> D-Erythrose 4-phosphate + D-Xylulose 5-phosphate. D-Fructose 6-phosphate + D-Glyceraldehyde 3-phosphate <=> D-Erythrose 4-phosphate + D-Xylulose 5-phosphate (R01067, EC 2.2.1.1). Catalysed by transketolase: tkt (DWB96_07660).
D-Glyceraldehyde 3-phosphate + Sedoheptulose 7-phosphate <=> D-Xylulose 5-phosphate + D-Ribose 5-phosphate. Sedoheptulose 7-phosphate + D-Glyceraldehyde 3-phosphate <=> D-Ribose 5-phosphate + D-Xylulose 5-phosphate (R01641, EC 2.2.1.1). Catalysed by transketolase: tkt.
D-Ribose 5-phosphate <=> 5-Phospho-alpha-D-ribose 1-diphosphate. ATP + D-Ribose 5-phosphate <=> AMP + 5-Phospho-alpha-D-ribose 1-diphosphate (R01049, EC 2.7.6.1). Catalysed by ribose-phosphate pyrophosphokinase: DWB96_12155.
D-Ribose 5-phosphate <=> D-Ribulose 5-phosphate (R01056, EC 5.3.1.6). Catalysed by ribose 5-phosphate isomerase A: DWB96_03055.
D-Glyceraldehyde 3-phosphate + Sedoheptulose 7-phosphate <=> D-Erythrose 4-phosphate + D-Fructose 6-phosphate. Sedoheptulose 7-phosphate + D-Glyceraldehyde 3-phosphate <=> D-Erythrose 4-phosphate + D-Fructose 6-phosphate (R08575, EC 2.2.1.2). Catalysed by transaldolase: DWB96_05515.
D-Fructose 6-phosphate <=> D-Fructose 1,6-bisphosphate. D-Fructose 1,6-bisphosphate + H2O <=> D-Fructose 6-phosphate + Orthophosphate (R00762, EC 3.1.3.11). Catalysed by fructose-1,6-bisphosphatase III: DWB96_02270.
2-Oxoadipate <=> Glutaryl-CoA. 2-Oxoadipate + CoA + NAD+ <=> Glutaryl-CoA + CO2 + NADH + H+ (R01933, EC 1.2.1.-). Catalysed by dihydrolipoyl dehydrogenase: lpdA; 2-oxoglutarate dehydrogenase E2 component (dihydrolipoamide succinyltransferase): sucB.
Indole <=> L-Tryptophan. L-Serine + Indole <=> L-Tryptophan + H2O (R00674, EC 4.2.1.20). Catalysed by tryptophan synthase alpha chain: DWB96_07515; tryptophan synthase beta chain: trpB.
2,3,4,5-Tetrahydrodipicolinate <=> N-Acetyl-L-2-amino-6-oxopimelate. 2,3,4,5-Tetrahydrodipicolinate + Acetyl-CoA + H2O <=> N-Acetyl-L-2-amino-6-oxopimelate + CoA (R04364, EC 2.3.1.89). Catalysed by tetrahydrodipicolinate N-acetyltransferase: dapD (DWB96_07390).
L-Arginine <=> Urea + L-Ornithine. L-Arginine + H2O <=> L-Ornithine + Urea (R00551, EC 3.5.3.1). Catalysed by arginase: rocF (DWB96_03875).
L-Arginine <=> L-Citrulline. L-Arginine + H2O <=> L-Citrulline + Ammonia (R00552, EC 3.5.3.6). Catalysed by arginine deiminase: arcA (DWB96_01290).
Prephenate <=> 3-(4-Hydroxyphenyl)pyruvate. Prephenate + NAD+ <=> 3-(4-Hydroxyphenyl)pyruvate + CO2 + NADH + H+ (R01728, EC 1.3.1.12). Catalysed by prephenate dehydrogenase: DWB96_07555.
Isocitrate <=> Oxalosuccinate. Isocitrate + NADP+ <=> Oxalosuccinate + NADPH + H+ (R01899, EC 1.1.1.42). Catalysed by isocitrate dehydrogenase: DWB96_05920.
Oxalosuccinate <=> 2-Oxoglutarate. Oxalosuccinate <=> 2-Oxoglutarate + CO2 (R00268, EC 1.1.1.42). Catalysed by isocitrate dehydrogenase: DWB96_05920.
(S)-Malate <=> Oxaloacetate. (S)-Malate + Quinone <=> Oxaloacetate + Hydroquinone (R00361, EC 1.1.5.4). Catalysed by malate dehydrogenase (quinone): mqo (DWB96_00800), mqo (DWB96_01665), DWB96_02915, mqo (DWB96_13060).
(S)-Malate <=> Fumarate. (S)-Malate <=> Fumarate + H2O (R01082, EC 4.2.1.2). Catalysed by fumarate hydratase, class II: fumC (DWB96_05300).
D-Glucose 1-phosphate <=> alpha-D-Glucose 6-phosphate (R00959, EC 5.4.2.2). Catalysed by phosphoglucomutase: DWB96_09415.
alpha-D-Glucose 6-phosphate <=> beta-D-Glucose 6-phosphate (R02739, EC 5.3.1.9). Catalysed by glucose-6-phosphate isomerase: DWB96_09770.
beta-D-Glucose 6-phosphate <=> D-Glucono-1,5-lactone 6-phosphate. beta-D-Glucose 6-phosphate + NADP+ <=> D-Glucono-1,5-lactone 6-phosphate + NADPH + H+ (R02736, EC 1.1.1.363, 1.1.1.49). Catalysed by glucose-6-phosphate 1-dehydrogenase: DWB96_06795.
D-Glucono-1,5-lactone 6-phosphate <=> 6-Phospho-D-gluconate. D-Glucono-1,5-lactone 6-phosphate + H2O <=> 6-Phospho-D-gluconate (R02035, EC 3.1.1.31). Catalysed by 6-phosphogluconolactonase: DWB96_04710.
6-Phospho-D-gluconate <=> D-Ribulose 5-phosphate. 6-Phospho-D-gluconate + NADP+ <=> D-Ribulose 5-phosphate + CO2 + NADPH + H+ (R01528, EC 1.1.1.44). Catalysed by 6-phosphogluconate dehydrogenase: DWB96_06775.
6-Phospho-D-gluconate <=> D-Ribulose 5-phosphate. 6-Phospho-D-gluconate + NAD+ <=> D-Ribulose 5-phosphate + CO2 + NADH + H+ (R10221, EC 1.1.1.343). Catalysed by 6-phosphogluconate dehydrogenase: DWB96_06775.
beta-D-Glucose 6-phosphate <=> D-Glucono-1,5-lactone 6-phosphate. beta-D-Glucose 6-phosphate + NAD+ <=> D-Glucono-1,5-lactone 6-phosphate + NADH + H+ (R10907, EC 1.1.1.363). Catalysed by glucose-6-phosphate 1-dehydrogenase: DWB96_06795.
alpha-D-Glucose 6-phosphate <=> beta-D-Fructose 6-phosphate (R02740, EC 5.3.1.9). Catalysed by glucose-6-phosphate isomerase: DWB96_09770.
alpha-D-Glucose 6-phosphate <=> D-Fructose 6-phosphate (R13199, EC 5.3.1.9). Catalysed by glucose-6-phosphate isomerase: DWB96_09770.
D-Glucose 1-phosphate <=> D-Glucose 6-phosphate (R08639, EC 5.4.2.2). Catalysed by phosphoglucomutase: DWB96_09415.
D-Glucose 6-phosphate <=> D-Glucose. ATP + D-Glucose <=> ADP + D-Glucose 6-phosphate (R00299, EC 2.7.1.2). Catalysed by glucokinase: DWB96_06575.
D-Gluconic acid <=> 6-Phospho-D-gluconate. ATP + D-Gluconic acid <=> ADP + 6-Phospho-D-gluconate (R01737, EC 2.7.1.12). Catalysed by gluconokinase: gntK (DWB96_02345).
D-Glucose 6-phosphate <=> D-Fructose 6-phosphate (R00771, EC 5.3.1.9). Catalysed by glucose-6-phosphate isomerase: DWB96_09770.
1D-myo-Inositol 3-phosphate <=> myo-Inositol. 1D-myo-Inositol 3-phosphate + H2O <=> myo-Inositol + Orthophosphate (R01187, EC 3.1.3.25). Catalysed by myo-inositol-1(or 4)-monophosphatase: DWB96_03190, DWB96_09150.
L-Homoserine <=> O-Succinyl-L-homoserine. Succinyl-CoA + L-Homoserine <=> CoA + O-Succinyl-L-homoserine (R01777, EC 2.3.1.46). Catalysed by homoserine O-acetyltransferase/O-succinyltransferase: DWB96_00060.
O-Succinyl-L-homoserine <=> Succinate + L-Cystathionine. O-Succinyl-L-homoserine + L-Cysteine <=> L-Cystathionine + Succinate (R03260, EC 2.5.1.48). Catalysed by cystathionine gamma-synthase: DWB96_12820.
Succinate <=> Succinyl-CoA. ATP + Succinate + CoA <=> ADP + Orthophosphate + Succinyl-CoA (R00405, EC 6.2.1.5). Catalysed by succinyl-CoA synthetase alpha subunit: DWB96_08150; succinyl-CoA synthetase beta subunit: DWB96_08155.
Succinate <=> Fumarate. Quinone + Succinate <=> Hydroquinone + Fumarate (R02164, EC 1.3.5.1). Catalysed by succinate dehydrogenase flavoprotein subunit: DWB96_08895; succinate dehydrogenase iron-sulfur subunit: DWB96_08890; succinate dehydrogenase cytochrome b subunit: DWB96_08900.
L-Threonine <=> Glycine. L-Threonine <=> Glycine + Acetaldehyde (R00751, EC 4.1.2.48). Catalysed by threonine aldolase: DWB96_07795.
L-Threonine <=> 2-Oxobutanoate. L-Threonine <=> 2-Oxobutanoate + Ammonia (R00996, EC 4.3.1.19). Catalysed by threonine dehydratase: DWB96_04360.
Penicillin <=> 6-Aminopenicillanate. Penicillin + H2O <=> Carboxylate + 6-Aminopenicillanate (R02170, EC 3.5.1.11). Catalysed by penicillin V amidase: DWB96_11630.
Fe-coproporphyrin III <=> Coproporphyrin III. Fe-coproporphyrin III + 2 H+ <=> Coproporphyrin III + Fe2+ (R11329, EC 4.99.1.9). Catalysed by protoporphyrin/coproporphyrin ferrochelatase: hemH.
Aminofructose 6-phosphate <=> Iminoerythrose 4-phosphate. Aminofructose 6-phosphate + D-Ribose 5-phosphate <=> Iminoerythrose 4-phosphate + Sedoheptulose 7-phosphate (R06590, EC 2.2.1.1). Catalysed by transketolase: tkt.
4,4'-Diaponeurosporene <=> 4,4'-Diaponeurosporenic acid. 4,4'-Diaponeurosporene + 3 Reduced acceptor + 3 Oxygen <=> 4,4'-Diaponeurosporenic acid + 3 Acceptor + 4 H2O (R07654). Catalysed by diapolycopene oxygenase: DWB96_01935.
4,4'-Diaponeurosporene <=> 4,4'-Diapolycopene. 4,4'-Diaponeurosporene + FAD <=> 4,4'-Diapolycopene + FADH2 (R09746, EC 1.3.8.2). Catalysed by 4,4'-diapophytoene desaturase: crtI.
4,4'-Diapolycopene <=> 4,4'-Diapolycopenedial. 4,4'-Diapolycopene + 4 Reduced acceptor + 4 Oxygen <=> 4,4'-Diapolycopenedial + 4 Acceptor + 6 H2O (R09671, EC 1.14.99.44). Catalysed by diapolycopene oxygenase: DWB96_01935.
4,4'-Diapolycopenedial <=> 4,4'-Diapolycopene-4,4'-dioate. 4,4'-Diapolycopenedial + 2 H2O + 2 Acceptor <=> 4,4'-Diapolycopene-4,4'-dioate + 2 Reduced acceptor (R11914, EC 1.2.99.10). Catalysed by 4,4'-diapolycopenoate synthase / 4,4'-diaponeurosporenal dehydrogenase: DWB96_04715.
AMP <=> ADP. ATP + AMP <=> 2 ADP (R00127, EC 2.7.4.3). Catalysed by adenylate kinase: DWB96_03600.
IMP <=> 1-(5'-Phosphoribosyl)-5-formamido-4-imidazolecarboxamide. IMP + H2O <=> 1-(5'-Phosphoribosyl)-5-formamido-4-imidazolecarboxamide (R01127, EC 3.5.4.10). Catalysed by phosphoribosylaminoimidazolecarboxamide formyltransferase / IMP cyclohydrolase: DWB96_09320.
IMP <=> Xanthosine 5'-phosphate. IMP + NAD+ + H2O <=> Xanthosine 5'-phosphate + NADH + H+ (R01130, EC 1.1.1.205). Catalysed by IMP dehydrogenase: DWB96_12510.
Xanthosine 5'-phosphate <=> Xanthine. Xanthosine 5'-phosphate + Diphosphate <=> Xanthine + 5-Phospho-alpha-D-ribose 1-diphosphate (R02142, EC 2.4.2.22, 2.4.2.8). Catalysed by hypoxanthine phosphoribosyltransferase: hpt (DWB96_12105); xanthine phosphoribosyltransferase: xpt (DWB96_12520).
Xanthosine 5'-phosphate <=> Xanthosine. Xanthosine 5'-phosphate + H2O <=> Xanthosine + Orthophosphate (R02719, EC 3.1.3.5). Catalysed by 5'-nucleotidase / UDP-sugar diphosphatase: DWB96_11760.
Xanthosine <=> Xanthine. Xanthosine + Orthophosphate <=> Xanthine + alpha-D-Ribose 1-phosphate (R02297, EC 2.4.2.1). Catalysed by purine-nucleoside phosphorylase: deoD (DWB96_03975).
L-Asparagine <=> L-Aspartate. L-Asparagine + H2O <=> L-Aspartate + Ammonia (R00485, EC 3.5.1.1). Catalysed by L-asparaginase: DWB96_06895.
Sulfate <=> Adenylyl sulfate. ATP + Sulfate <=> Diphosphate + Adenylyl sulfate (R00529, EC 2.7.7.4). Catalysed by sulfate adenylyltransferase: sat (DWB96_01570).
(S)-Lactate <=> Pyruvate. (S)-Lactate + NAD+ <=> Pyruvate + NADH + H+ (R00703, EC 1.1.1.27). Catalysed by L-lactate dehydrogenase: DWB96_01760.
5-Phosphoribosylamine <=> 5-Phospho-alpha-D-ribose 1-diphosphate. 5-Phosphoribosylamine + Diphosphate + L-Glutamate <=> L-Glutamine + 5-Phospho-alpha-D-ribose 1-diphosphate + H2O (R01072, EC 2.4.2.14). Catalysed by amidophosphoribosyltransferase: DWB96_09335.
L-Leucine <=> 4-Methyl-2-oxopentanoate. L-Leucine + H2O + NAD+ <=> 4-Methyl-2-oxopentanoate + Ammonia + NADH + H+ (R01088, EC 1.4.1.9). Catalysed by leucine dehydrogenase: DWB96_08260.
L-Leucine <=> 4-Methyl-2-oxopentanoate. L-Leucine + 2-Oxoglutarate <=> 4-Methyl-2-oxopentanoate + L-Glutamate (R01090, EC 2.6.1.42). Catalysed by branched-chain amino acid aminotransferase: DWB96_11750.
alpha-D-Glucose <=> beta-D-Glucose (R01602, EC 5.1.3.3). Catalysed by aldose 1-epimerase: DWB96_03050.
beta-D-Glucose <=> beta-D-Glucose 6-phosphate. ATP + beta-D-Glucose <=> ADP + beta-D-Glucose 6-phosphate (R01600, EC 2.7.1.2). Catalysed by glucokinase: DWB96_06575.
Apo-[acyl-carrier protein] <=> Acyl-carrier protein. CoA + Apo-[acyl-carrier protein] <=> Adenosine 3',5'-bisphosphate + Acyl-carrier protein (R01625, EC 2.7.8.7). Catalysed by holo-[acyl-carrier protein] synthase: DWB96_04285.
alpha-D-Glucose <=> alpha-D-Glucose 6-phosphate. ATP + alpha-D-Glucose <=> ADP + alpha-D-Glucose 6-phosphate (R01786, EC 2.7.1.2). Catalysed by glucokinase: DWB96_06575.
(R,R)-Butane-2,3-diol <=> (R)-Acetoin. (R,R)-Butane-2,3-diol + NAD+ <=> (R)-Acetoin + NADH + H+ (R02946, EC 1.1.1.4). Catalysed by (R,R)-butanediol dehydrogenase / meso-butanediol dehydrogenase / diacetyl reductase: DWB96_02485; meso-butanediol dehydrogenase / (S,S)-butanediol dehydrogenase / diacetyl reductase: DWB96_01185.
Links (S)-2-Methylbutanoyl-CoA and CoA. (S)-2-Methylbutanoyl-CoA + Enzyme N6-(dihydrolipoyl)lysine <=> CoA + [Dihydrolipoyllysine-residue (2-methylpropanoyl)transferase] S-(2-methylbutanoyl)dihydrolipoyllysine (R03174, EC 2.3.1.168). Catalysed by 2-oxoisovalerate dehydrogenase E2 component (dihydrolipoyl transacylase): DWB96_06755.
(S,S)-Butane-2,3-diol <=> (S)-Acetoin. (S,S)-Butane-2,3-diol + NAD+ <=> (S)-Acetoin + NADH + H+ (R03707, EC 1.1.1.76). Catalysed by meso-butanediol dehydrogenase / (S,S)-butanediol dehydrogenase / diacetyl reductase: DWB96_01185.
5-Phosphoribosylamine <=> 5'-Phosphoribosylglycinamide. ATP + 5-Phosphoribosylamine + Glycine <=> ADP + Orthophosphate + 5'-Phosphoribosylglycinamide (R04144, EC 6.3.4.13). Catalysed by phosphoribosylamine---glycine ligase: DWB96_09315.
5'-Phosphoribosylglycinamide <=> 5'-Phosphoribosyl-N-formylglycinamide. 10-Formyltetrahydrofolate + 5'-Phosphoribosylglycinamide <=> Tetrahydrofolate + 5'-Phosphoribosyl-N-formylglycinamide (R04325, EC 2.1.2.2). Catalysed by phosphoribosylglycinamide formyltransferase 1: purN (DWB96_09325).
5'-Phosphoribosyl-N-formylglycinamide <=> 2-(Formamido)-N1-(5'-phosphoribosyl)acetamidine. ATP + 5'-Phosphoribosyl-N-formylglycinamide + L-Glutamine + H2O <=> ADP + Orthophosphate + 2-(Formamido)-N1-(5'-phosphoribosyl)acetamidine + L-Glutamate (R04463, EC 6.3.5.3). Catalysed by phosphoribosylformylglycinamidine synthase subunit PurS: DWB96_09350; phosphoribosylformylglycinamidine synthase subunit PurQ / glutaminase: DWB96_09345; phosphoribosylformylglycinamidine synthase subunit PurL: purL (DWB96_09340).
2-(Formamido)-N1-(5'-phosphoribosyl)acetamidine <=> Aminoimidazole ribotide. ATP + 2-(Formamido)-N1-(5'-phosphoribosyl)acetamidine <=> ADP + Orthophosphate + Aminoimidazole ribotide (R04208, EC 6.3.3.1). Catalysed by phosphoribosylformylglycinamidine cyclo-ligase: DWB96_09330.
Aminoimidazole ribotide <=> 5-Carboxyamino-1-(5-phospho-D-ribosyl)imidazole. ATP + Aminoimidazole ribotide + HCO3- <=> ADP + Orthophosphate + 5-Carboxyamino-1-(5-phospho-D-ribosyl)imidazole (R07404, EC 6.3.4.18). Catalysed by 5-(carboxyamino)imidazole ribonucleotide synthase: DWB96_09360.
5-Carboxyamino-1-(5-phospho-D-ribosyl)imidazole <=> 1-(5-Phospho-D-ribosyl)-5-amino-4-imidazolecarboxylate (R07405, EC 5.4.99.18). Catalysed by 5-(carboxyamino)imidazole ribonucleotide mutase: purE (DWB96_09365).
1-(5-Phospho-D-ribosyl)-5-amino-4-imidazolecarboxylate <=> 1-(5'-Phosphoribosyl)-5-amino-4-(N-succinocarboxamide)-imidazole. ATP + 1-(5-Phospho-D-ribosyl)-5-amino-4-imidazolecarboxylate + L-Aspartate <=> ADP + Orthophosphate + 1-(5'-Phosphoribosyl)-5-amino-4-(N-succinocarboxamide)-imidazole (R04591, EC 6.3.2.6). Catalysed by phosphoribosylaminoimidazole-succinocarboxamide synthase: DWB96_09355.
1-(5'-Phosphoribosyl)-5-amino-4-(N-succinocarboxamide)-imidazole <=> 1-(5'-Phosphoribosyl)-5-amino-4-imidazolecarboxamide. 1-(5'-Phosphoribosyl)-5-amino-4-(N-succinocarboxamide)-imidazole <=> Fumarate + 1-(5'-Phosphoribosyl)-5-amino-4-imidazolecarboxamide (R04559, EC 4.3.2.2). Catalysed by adenylosuccinate lyase: DWB96_04765.
1-(5'-Phosphoribosyl)-5-amino-4-imidazolecarboxamide <=> 1-(5'-Phosphoribosyl)-5-formamido-4-imidazolecarboxamide. 10-Formyltetrahydrofolate + 1-(5'-Phosphoribosyl)-5-amino-4-imidazolecarboxamide <=> Tetrahydrofolate + 1-(5'-Phosphoribosyl)-5-formamido-4-imidazolecarboxamide (R04560, EC 2.1.2.3). Catalysed by phosphoribosylaminoimidazolecarboxamide formyltransferase / IMP cyclohydrolase: DWB96_09320.
N6-Acetyl-LL-2,6-diaminoheptanedioate <=> N-Acetyl-L-2-amino-6-oxopimelate. N6-Acetyl-LL-2,6-diaminoheptanedioate + 2-Oxoglutarate <=> N-Acetyl-L-2-amino-6-oxopimelate + L-Glutamate (R04467, EC 2.6.1.-). Catalysed by aminotransferase: DWB96_09450.
2-Octaprenyl-6-methoxy-1,4-benzoquinone <=> 2-Octaprenyl-3-methyl-6-methoxy-1,4-benzoquinone. 2-Octaprenyl-6-methoxy-1,4-benzoquinone + S-Adenosyl-L-methionine <=> 2-Octaprenyl-3-methyl-6-methoxy-1,4-benzoquinone + S-Adenosyl-L-homocysteine (R04990). Catalysed by demethylmenaquinone methyltransferase / 2-methoxy-6-polyprenyl-1,4-benzoquinol methylase: DWB96_06930.
meso-2,3-Butanediol <=> (S)-Acetoin. meso-2,3-Butanediol + NAD+ <=> (S)-Acetoin + NADH + H+ (R10504, EC 1.1.1.-). Catalysed by (R,R)-butanediol dehydrogenase / meso-butanediol dehydrogenase / diacetyl reductase: DWB96_02485.
meso-2,3-Butanediol <=> (R)-Acetoin. meso-2,3-Butanediol + NAD+ <=> (R)-Acetoin + NADH + H+ (R10505, EC 1.1.1.-). Catalysed by meso-butanediol dehydrogenase / (S,S)-butanediol dehydrogenase / diacetyl reductase: DWB96_01185.
UDP-glucose <=> D-Glucose 1-phosphate. UTP + D-Glucose 1-phosphate <=> Diphosphate + UDP-glucose (R00289, EC 2.7.7.9). Catalysed by UTP--glucose-1-phosphate uridylyltransferase: galU (DWB96_02355).
Sucrose <=> D-Fructose. Sucrose + H2O <=> D-Fructose + D-Glucose (R00801, EC 3.2.1.20, 3.2.1.26). Catalysed by alpha-glucosidase: DWB96_06785; beta-fructofuranosidase: DWB96_04460.
(S)-3-Methyl-2-oxopentanoic acid + Enzyme N6-(lipoyl)lysine <=> [Dihydrolipoyllysine-residue (2-methylpropanoyl)transferase] S-(2-methylbutanoyl)dihydrolipoyllysine + CO2 (R04225, EC 1.2.4.4). Catalysed by 2-oxoisovalerate dehydrogenase E1 component subunit alpha: DWB96_06745; 2-oxoisovalerate dehydrogenase E1 component subunit beta: DWB96_06750.
Enzyme N6-(dihydrolipoyl)lysine + NAD+ <=> Enzyme N6-(lipoyl)lysine + NADH + H+ (R07618, EC 1.8.1.4). Catalysed by dihydrolipoyl dehydrogenase: lpdA.

Other genes on the map:
DWB96_04740: nitric oxide synthase [K00491; EC 1.14.14.47]
DWB96_01655: pyruvate, phosphate dikinase [K01006; EC 2.7.9.1]
DWB96_08240: phosphate acyltransferase PlsX [K03621; EC 2.3.1.274]

Modules complete in this genome:
Valine/isoleucine biosynthesis, pyruvate => valine / 2-oxobutanoate => isoleucine (M00019)
Cysteine biosynthesis, serine => cysteine (M00021)
Shikimate pathway, phosphoenolpyruvate + erythrose-4P => chorismate (M00022)
Tryptophan biosynthesis, chorismate => tryptophan (M00023)
Riboflavin biosynthesis, plants and bacteria, GTP => riboflavin/FMN/FAD (M00125)
C10-C20 isoprenoid biosynthesis, bacteria (M00364)
Menaquinone biosynthesis, chorismate (+ polyprenyl-PP) => menaquinol (M00116)
Pantothenate biosynthesis, valine/L-aspartate => pantothenate (M00119)
Threonine biosynthesis, aspartate => homoserine => threonine (M00018)
Leucine biosynthesis, 2-oxoisovalerate => 2-oxoisocaproate (M00432)
Staphyloferrin A biosynthesis, L-ornithine => staphyloferrin A (M00876)
Staphyloxanthin biosynthesis, bacteria, farnesyl-PP => staphyloxanthin (M01038)
